One subsystem of model with BCC7051 biomass (nachonase/corOryzae), a genome-scale metabolic model of an organism or community that the file does not name: 7 reactions and 10 genes.

reaction | equation | compartment | EC | gene rule | PMID
S-(hydroxymethyl)glutathione dehydrogenase | nad(+) + s-(hydroxymethyl)glutathione → nadh + s-formylglutathione | cytosol | 1.1.1.284 | OAory_01014160 or OAory_01017500 or OAory_01018710 | -
S-formylglutathione hydrolase | formate + glutathione ⇌ h2o + s-formylglutathione | cytosol | 3.1.2.12 | OAory_01011510 | -
D-xylulose-5-phosphate:formaldehyde glycolaldehydetransferase | glycerone + d-glyceraldehyde 3-phosphate ⇌ formaldehyde + d-xylulose 5-phosphate | cytosol | 2.2.1.3 | OAory_01025450 or OAory_01077260 or OAory_01105810 | -
formaldehyde:NAD+ oxidoreductase | formaldehyde + h2o + nad(+) ⇌ formate + nadh | cytosol | - | OAory_01014160 or OAory_01017500 or OAory_01018710 | -
formate:NAD+ oxidoreductase | formate + nad(+) → co2 + nadh | cytosol | 1.2.1.2 | OAory_01014710 or OAory_01042320 or (OAory_01042320 and OAory_01014710) | -
diphthine methyl ester acylhydrolase | h2o + peptide diphthine methyl ester → methanol + peptide diphthine | cytosol | - | - | -
Methanol:oxygen oxidereductase | methanol → formaldehyde + h2o2 | cytosol | - | OAory_01063880 | -

Genes: OAory_01014160, OAory_01017500, OAory_01018710, OAory_01011510, OAory_01014710, OAory_01042320, OAory_01025450, OAory_01077260, OAory_01105810, OAory_01063880

Subsystem: Methane metabolism